Butanoate metabolism in Firmicutes bacterium CAG:227 (metagenomic species pangenome msp_0163)
Subsystem of Gut microbiome atlas model msp_0163, a genome-scale metabolic model of Firmicutes bacterium CAG:227 (metagenomic species pangenome msp_0163). It holds 9 reactions.
The model file names no subsystems; reactions are grouped by the subsystem or pathway that their identifiers have in BiGG, VMH, KEGG or MetaCyc, so a group may be only a fragment of its pathway.

reaction | equation | compartment | EC | gene rule | PMID
rxn00869: butyraldehyde:NAD+ oxidoreductase (CoA-acetylating) | NAD + CoA + Butanal => NADH + H+ + Butyryl-CoA | cytosol | 1.2.1.10, 1.2.1.57 | - | -
rxn00871: Butanoyl-CoA:orthophosphate butanoyltransferase | Phosphate + H+ + Butyryl-CoA <=> CoA + Butanoylphosphate | cytosol | 2.3.1.19 | - | -
rxn00875: Butanoyl-CoA:acetate CoA-transferase | Acetate + Butyryl-CoA => Acetyl-CoA + Butyrate | cytosol | 2.8.3.8 | - | -
rxn03641: acetyl-CoA: 4-hydroxybutanoate CoA transferase | Acetyl-CoA + 4-Hydroxybutanoate <=> Acetate + 4-Hydroxybutyryl-CoA | cytosol | 2.8.3.- | - | -
rxn03642: 4-hydroxybutyryl-CoA dehydratase | 4-Hydroxybutyryl-CoA <=> H2O + 3-Butenoyl-CoA | cytosol | 4.2.1.120 | - | -
rxn02171: Vinylacetyl-CoA delta3-delta2-isomerase | 3-Butenoyl-CoA <=> Crotonyl-CoA | cytosol | 5.3.3.3 | - | -
rxn01201: 4-Hydroxybutanoate:NAD+ oxidoreductase | NADH + H+ + 4-Oxobutanoate => NAD + 4-Hydroxybutanoate | cytosol | 1.1.1.61 | - | -
rxn01685: Acetoin:NAD+ oxidoreductase | NADH + H+ + DTYL => NAD + ACTN | cytosol | 1.1.1.5, 1.1.1.4 | - | -
rxn03468: 3-Butyn-1-al:NAD+ oxidoreductase | H2O + NAD + 3-Butyn-1-al => NADH + 2 H+ + 3-Butynoate | cytosol | 1.2.1.3 | - | -